One subsystem of AGORA2 Klebsiella pneumoniae JH1, a genome-scale metabolic model of Klebsiella pneumoniae JH1, version 2.01: 4 reactions and 2 genes.
Reactions are grouped by the subsystem they have in other AGORA2 strains.

1. Coniferyl aldehyde:NADP oxidoreductase
   Coniferaldehyde + H2O + NADP+ ⇌ Ferulate + 2 H+ + NADPH  (cytoplasm)
   Genes: JH1_RS0102605 or WP_002910404.1

2. Coniferyl aldehyde:NAD oxidoreductase
   Coniferaldehyde + H2O + NAD+ ⇌ Ferulate + 2 H+ + NADH  (cytoplasm)
   Genes: JH1_RS0102605 or WP_002910404.1

3. sinapoyl aldehyde:NADP oxidoreductase
   H2O + NADP+ + Sinapaldehyde ⇌ 2 H+ + NADPH + Sinapate  (cytoplasm)
   Genes: WP_002910404.1 or JH1_RS0102605

4. sinapoyl aldehyde:NAD oxidoreductase
   H2O + NAD+ + Sinapaldehyde ⇌ 2 H+ + NADH + Sinapate  (cytoplasm)
   Genes: WP_002910404.1 or JH1_RS0102605

Subsystem: Phenylpropanoid biosynthesis